124 (SBRG/bigg_models): Inner Membrane
Organism: an organism or community that the file does not name
7 reactions and 1 gene.

1. Cyanate transport via proton symport (periplasm)
   H+ [periplasm] + Cyanate [periplasm] => Cyanate [cytosol] + H+ [cytosol]

2. S-methylmethionine permease (periplasm)
   S-Methyl-L-methionine [periplasm] + H+ [periplasm] => H+ [cytosol] + S-Methyl-L-methionine [cytosol]

3. 2-O-alpha-mannosyl-D-glycerate transport via PEP:Pyr PTS (periplasm)
   2(alpha-D-Mannosyl)-D-glycerate [periplasm] + Phosphoenolpyruvate [cytosol] => Pyruvate [cytosol] + 2(alpha-D-Mannosyl-6-phosphate)-D-glycerate [cytosol]

4. Psicoselysine transport via proton symport (periplasm)
   H+ [periplasm] + psicoselysine [periplasm] => H+ [cytosol] + psicoselysine [cytosol]

5. Indole transport via proton symport, irreversible (periplasm)
   Indole [cytosol] + H+ [cytosol] => Indole [periplasm] + H+ [periplasm]
   Genes: ECABU_c05450

6. 3-(3-hydroxyphenyl)propionate transport via proton symport, reversible (periplasm)
   3-(3-hydroxy-phenyl)propionate [periplasm] + H+ [periplasm] <=> H+ [cytosol] + 3-(3-hydroxy-phenyl)propionate [cytosol]

7. 3-hydroxycinnamic acid transport via proton symport, reversible (periplasm)
   H+ [periplasm] + 3-hydroxycinnamic acid [periplasm] <=> H+ [cytosol] + 3-hydroxycinnamic acid [cytosol]